AGORA2 Aeromonas hydrophila 14: Nucleotide salvage pathway
Organism: Aeromonas hydrophila 14
4 reactions and 6 genes.

reaction | equation | compartment | EC | gene rule | PMID
Adenine Phosphoribosyltransferase | Adenine + 5-Phospho-alpha-D-ribose 1-diphosphate => AMP + Diphosphate | cytosol | 2.4.2.7, 2.4.2.8 | WP_005301034.1 or IC34_RS13030 | -
Guanine Phosphoribosyltransferase | Guanine + 5-Phospho-alpha-D-ribose 1-diphosphate => GMP + Diphosphate | cytosol | 2.4.2.22, 2.4.2.7, 2.4.2.8 | IC34_RS10640 or IC34_RS17010 | -
Hypoxanthine Phosphoribosyltransferase (Hypoxanthine) | Hypoxanthine + 5-Phospho-alpha-D-ribose 1-diphosphate => IMP + Diphosphate | cytosol | 2.4.2.8 | IC34_RS10640 | -
uracil phosphoribosyltransferase | 5-Phospho-alpha-D-ribose 1-diphosphate + uracil => Diphosphate + UMP | cytosol | 2.4.2.9 | unknown gene and (WP_005302745.1 or IC34_RS04100) | -